1341.5 (emmamglass/ProbioticsAndWomensHealth): D-Glutamine and D-glutamate metabolism
Organism: Streptococcus ratti
3 reactions and 4 genes.
The model file names no subsystems; reactions are grouped by the subsystem or pathway that their identifiers have in BiGG, VMH, KEGG or MetaCyc, so a group may be only a fragment of its pathway.
The model names genes by KEGG entries, such as srat:FY406_05935. These are probably homologs, not this organism's own genes.

1. Glutamate Racemase, EC 5.1.1.3
   L-Glutamate ⇌ D-Glutamate  (cytosol)
   Genes: srat:FY406_05935

2. UDP-N-acetylmuramoyl-L-alanine:D-glutamate ligase(ADP-forming), EC 6.3.2.9
   UDP-N-acetylmuramoyl-L-alanine + ATP + D-Glutamate → UDP-N-acetylmuramoyl-L-alanyl-D-glutamate + ADP + Phosphate + H+  (cytosol)
   Genes: srat:FY406_00990

3. UDP-N-acetylmuramate:L-alanine ligase (ADP-forming), EC 6.3.2.8
   ATP + L-Alanine + UDP-MurNAc → ADP + Phosphate + H+ + UDP-N-acetylmuramoyl-L-alanine  (cytosol)
   Genes: metz:METMT2_0819 or srat:FY406_05880